Pseudomonas aeruginosa UCBPP-PA14 (sidrho/Capstone-modeling): Valine, leucine and isoleucine degradation
Organism: Pseudomonas aeruginosa UCBPP-PA14
17 reactions and 19 genes.

- FAD + Isovaleryl-CoA -> FADH2 + Dimethylacryloyl-CoA in the default. MBCOAi (EC 1.3.99.10, 1.3.99.3), encoded by gnyD [PA14_38440]. Rhea 12276, 12277; KEGG R04095; MetaNetX MNXR81484. *JAB 06/23/14 - reaction direction checked; JAB 01/28/14 - reaction bounds appeared to be set opposite formula directionality
- ATP + H2CO3 + Dimethylacryloyl-CoA <-> ADP + Phosphate + H+ + 3-Methylglutaconyl-CoA in the default. MCCC (EC 6.4.1.4), encoded by gnyB [PA14_38460] and gnyA [PA14_38480]. Rhea 13589, 13590; KEGG R04138; MetaNetX MNXR3438.
- HMG-CoA <-> H2O + 3-Methylglutaconyl-CoA in the default. MGCH (EC 4.2.1.18), encoded by gnyH [PA14_38470]. Rhea 21536, 21537; KEGG R02085; MetaNetX MNXR3519.
- NAD + 3-Hydroxyisobutyrate <-> NADH + H+ + 3-Oxo-2-methylpropanoate in the default. 3 hydroxyisobutyrate dehydrogenase (EC 1.1.1.31, 1.1.1.35), encoded by mmsB [PA14_18140] or PA14_54670 or PA14_36270. KEGG R02047.
- FAD + 2-Methylbutyryl-CoA -> FADH2 + Tiglyl-CoA in the default. ACOADH1 (EC 1.3.8.7, 1.3.99.3), encoded by PA14_52900. Rhea 43780, 43781; MetaNetX MNXR81481. *JAB 01/28/14 - reaction bounds appeared to be set opposite formula directionality
- 2-methyl-3-hydroxy-butyryl-CoA <-> H2O + Tiglyl-CoA in the default. ECOAH9ir (EC 4.2.1.17), encoded by PA14_54660. Rhea 31119, 31120; KEGG R04204; MetaNetX MNXR1873.
- NAD + 2-methyl-3-hydroxy-butyryl-CoA <-> NADH + H+ + 2-Methylacetoacetyl-CoA in the default. HACD9 (EC 1.1.1.178, 1.1.1.35), encoded by fabB [PA14_43690]. Rhea 13281, 13282; KEGG R04203; MetaNetX MNXR2909.
- Acetyl-CoA + Propionyl-CoA <-> CoA + 2-Methylacetoacetyl-CoA in the default. MACCOAT (EC 2.3.1.16, 2.3.1.9), encoded by PA14_42090. Rhea 30719, 30720; KEGG R00927; MetaNetX MNXR342.
- 2-Oxoglutarate + L-Leucine <-> L-Glutamate + 4MOP in the default. Leucine transaminase (EC 2.6.1.42, 2.6.1.6, 2.6.1.67), encoded by phhC [PA14_53010] or tyrB [PA14_23500] or ilvE [PA14_66260]. Rhea 18321, 18322; KEGG R01090; MetaNetX MNXR31792.
- 2-Oxoglutarate + L-Isoleucine <-> L-Glutamate + 3MOP in the default. Isoleucine transaminase (EC 2.6.1.42), encoded by ilvE [PA14_66260]. Rhea 24801, 24802; KEGG R02199; MetaNetX MNXR31743.
- 2-Oxoglutarate + L-Valine <-> L-Glutamate + 3-Methyl-2-oxobutanoate in the default. Valine transaminase (EC 2.6.1.42, 2.6.1.6), encoded by ilvE [PA14_66260]. Rhea 24813, 24814; KEGG R01214; MetaNetX MNXR32586.
- H+ + Lipoamide + 3MOP -> CO2 + S-(2-Methylbutanoyl)-dihydrolipoamide in the default. 3-Methyl-2-oxopentanoate:lipoamide oxidoreductase(decarboxylating and acceptor-2-methylpropanoylating), encoded by bkdA1 [PA14_35530]. *ASB 03/25/14 - tentative subsystem assignment
- Dihydrolipoamide + 2-Methylbutyryl-CoA <-> CoA + S-(2-Methylbutanoyl)-dihydrolipoamide in the default. S-(2-Methylbutanoyl)-dihydrolipoamide (EC 2.3.1.168), encoded by sucB [PA14_44000].
- H+ + 4MOP + Lipoamide -> CO2 + S-(3-Methylbutanoyl)-dihydrolipoamide in the default. 3-methyl-2-oxobutanoate dehydrogenase (2-methylpropanoyl-transferring)., encoded by bkdA1 [PA14_35530]. *ASB 03/25/14 - tentative subsystem assignment
- Dihydrolipoamide + Isovaleryl-CoA <-> CoA + S-(3-Methylbutanoyl)-dihydrolipoamide in the default. S-(3-Methylbutanoyl)-dihydrolipoamide (EC 2.3.1.168), encoded by sucB [PA14_44000].
- Pyruvate + H+ + 2-Oxobutyrate -> CO2 + 2-Aceto-2-hydroxybutanoate in the default. 2-aceto-2-hydroxybutanoate synthase (EC 2.2.1.6), encoded by ilvH [PA14_62150] and ilvI [PA14_62160]. Rhea 27654, 27655; KEGG R08648; MetaNetX MNXR76182.
- O2 + 2 2-Methylbutyryl-CoA -> 2 H2O + 2 Tiglyl-CoA in the default. acyl-CoA dehydrogenase (2-methylbutnoyl-CoA) (EC 1.3.99.2), encoded by PA14_66350.